KBase model GCF_900093775.1: Galactose metabolism
Organism: Bacillus glycinifermentans
10 reactions and 14 genes.
The model file names no subsystems; reactions are grouped by the subsystem or pathway that their identifiers have in BiGG, VMH, KEGG or MetaCyc, so a group may be only a fragment of its pathway.

1. ATP:D-tagatose-6-phosphate 1-phosphotransferase (rxn02314_c0), EC 2.7.1.11, 2.7.1.144, 2.7.1.56
   ATP + D-Tagatose 6-phosphate ⇌ ADP + H+ + D-Tagatose 1,6-biphosphate  (cytosol)
   Genes: (BGLY_RS08345 and BGLY_RS19575 and BGLY_RS22695) or BGLY_RS17080

2. D-tagatose 1,6-bisphosphate D-glyceraldehyde-3-phosphate-lyase (glycerone-phosphate-forming) (rxn00787_c0), EC 4.1.2.40
   D-Tagatose 1,6-biphosphate ⇌ Glycerone-phosphate + Glyceraldehyde3-phosphate  (cytosol)
   Genes: BGLY_RS19590

3. UDPglucose 4-epimerase (rxn00214_c0), EC 5.1.3.2
   UDP-glucose ⇌ UDP-galactose  (cytosol)
   Genes: BGLY_RS20840 and BGLY_RS23120 and BGLY_RS06690 and BGLY_RS22025 and BGLY_RS22745

4. UTP:alpha-D-galactose-1-phosphate uridylyltransferase (rxn00355_c0), EC 2.7.7.10
   UTP + D-Galactose 1-phosphate ⇌ PPi + UDP-galactose  (cytosol)
   Genes: BGLY_RS23125

5. a-galactosidase (stachyose) (rxn02596_c0), EC 3.2.1.22
   H2O + Stachyose → Galactose + Melitose  (cytosol)
   Genes: BGLY_RS06045

6. melibiose galactohydrolase (rxn00817_c0), EC 3.2.1.22
   H2O + Melibiose ⇌ D-Glucose + Galactose  (cytosol)
   Genes: BGLY_RS06045

7. ATP:D-galactose 1-phosphotransferase (rxn00808_c0), EC 2.7.1.6
   ATP + Galactose ⇌ ADP + H+ + D-Galactose 1-phosphate  (cytosol)
   Genes: BGLY_RS23115

8. Raffinose galactohydrolase (rxn00818_c0), EC 3.2.1.22
   H2O + Melitose → Sucrose + Galactose  (cytosol)
   Genes: BGLY_RS06045

9. sucrose glucohydrolase (rxn00575_c0), EC 3.2.1.10, 3.2.1.20, 3.2.1.48
   H2O + Sucrose → D-Glucose + D-Fructose  (cytosol)
   Genes: BGLY_RS03665

10. rxn03838 (rxn03838_c0), EC 3.2.1.22
   H2O + Manninotriose → Galactose + Melibiose  (cytosol)
   Genes: BGLY_RS06045

Genes: BGLY_RS08345, BGLY_RS19575, BGLY_RS22695, BGLY_RS17080, BGLY_RS20840, BGLY_RS23120, BGLY_RS06690, BGLY_RS22025, BGLY_RS22745, BGLY_RS19590, BGLY_RS03665, BGLY_RS06045, BGLY_RS23125, BGLY_RS23115